5-aminoimidazole ribonucleotide biosynthesis I in an organism or community that the file does not name
Subsystem of output_orthofinder_from_LF82 (PaulineGHG/aucomana), a genome-scale metabolic model of an organism or community that the file does not name. It holds 5 reactions and 5 genes.

reaction | equation | compartment | EC | gene rule | PMID
GLYRIBONUCSYN-RXN: Phosphoribosylamine--glycine ligase | glycine + 5-phospho-β-D-ribosylamine + ATP → H+ + ADP + phosphate + N1-(5-phospho-β-D-ribosyl)glycinamide | cytosol | - | UTI89_C3815 | -
GART-RXN: Phosphoribosylglycinamide formyltransferase | an N10-formyltetrahydrofolate + N1-(5-phospho-β-D-ribosyl)glycinamide ⇌ a tetrahydrofolate + N2-formyl-N1-(5-phospho-β-D-ribosyl)glycinamide + H+ | cytosol | - | UTI89_C2816 | -
FGAMSYN-RXN: Phosphoribosylformylglycinamidine synthase | ATP + L-glutamine + N2-formyl-N1-(5-phospho-β-D-ribosyl)glycinamide + H2O → H+ + L-glutamate + ADP + phosphate + 2-(formamido)-N1-(5-phospho-β-D-ribosyl)acetamidine | cytosol | - | UTI89_C2877 | -
AIRS-RXN: Phosphoribosylformylglycinamidine cyclo-ligase | ATP + 2-(formamido)-N1-(5-phospho-β-D-ribosyl)acetamidine → H+ + ADP + phosphate + 5-amino-1-(5-phospho-β-D-ribosyl)imidazole | cytosol | - | UTI89_C2815 | -
PRPPAMIDOTRANS-RXN: Amidophosphoribosyltransferase | 5-phospho-β-D-ribosylamine + L-glutamate + diphosphate ⇌ 5-phospho-α-D-ribose 1-diphosphate + L-glutamine + H2O | cytosol | - | UTI89_C2596 | -